Skeletal Muscle ['T3(81385)'] (ACabbia/tissueModels-distance): VITAMIN A METABOLISM
Organism: an organism or community that the file does not name
10 reactions and 14 genes.
The model file names no subsystems; reactions are grouped by the subsystem or pathway that their identifiers have in BiGG, VMH, KEGG or MetaCyc, so a group may be only a fragment of its pathway.

- all-trans-retinoate ⇌ isotretinoin in the cytoplasm. 13-cis-retinoic acid isomerase, encoded by HGNC:4632 or HGNC:4632 or HGNC:4638 or HGNC:4626.
- isotretinoin + H+ + UDP-alpha-D-glucuronate(3-) → 1-O-all-trans-retinoyl-beta-glucuronic acid + UDP(3-) in the cytoplasm. RE2147, encoded by HGNC:12530.
- NAD(1-) + all-trans-retinol ⇌ H+ + NADH(2-) + all-trans-retinal in the cytoplasm. retinol dehydrogenase (9-cis,NADH) (EC 1.1.1.315), encoded by HGNC:9940.
- NAD(1-) + All-trans-Retinol ⇌ H+ + NADH(2-) + All-trans-Retinal in the cytoplasm. retinol dehydrogenase (all-trans) (EC 1.1.1.1, 1.1.1.105), encoded by HGNC:29674 or HGNC:9940.
- NAD(1-) + 11-cis-retinol ⇌ H+ + NADH(2-) + 11-cis-retinal in the cytoplasm. retinol dehydrogenase (11-cis,NADH) (EC 1.1.1.315), encoded by HGNC:9940.
- NADP(3-) + all-trans-retinol → H+ + NADPH(4-) + all-trans-retinal in the cytoplasm. retinol dehydrogenase (9-cis,NADPH) (EC 1.1.1.-), encoded by HGNC:14423 or HGNC:17964 or HGNC:19977 or HGNC:19978 or HGNC:19979 or HGNC:30311.
- NADP(3-) + 11-cis-retinol → H+ + NADPH(4-) + 11-cis-retinal in the cytoplasm. retinol dehydrogenase (11-cis,NADPH) (EC 1.1.1.-), encoded by HGNC:17964 or HGNC:19977 or HGNC:19978 or HGNC:19979 or HGNC:30311.
- NADP(3-) + All-trans-Retinol → H+ + NADPH(4-) + All-trans-Retinal in the cytoplasm. retinol dehydrogenase (all-trans,NADPH) (EC 1.1.1.-, 1.1.1.300), encoded by HGNC:14423 or HGNC:17964 or HGNC:19975 or HGNC:19977 or HGNC:19978 or HGNC:19979 or HGNC:30311.
- fatty acyl-CoA + All-trans-Retinol → coenzyme A(4-) + 4 H+ + fatty acid retinol in the cytoplasm. retinol acyltransferase, no gene assigned.
- H2O + fatty acid retinol → fatty acid anion + H+ + All-trans-Retinol in the cytoplasm. retinyl ester hydrolase, encoded by HGNC:24887.

Genes: HGNC:4632, HGNC:4638, HGNC:4626, HGNC:29674, HGNC:9940, HGNC:14423, HGNC:17964, HGNC:19975, HGNC:19977, HGNC:19978, HGNC:19979, HGNC:30311, HGNC:24887, HGNC:12530